Organism: Bos taurus
Category: Metabolite Pathway / Metabolic
Propagated by homology from SMP0015476

Description:
Phosphatidylethanolamines (PE) are a class of phospholipids that incorporate a phosphoric acid headgroup into a diacylglycerol backbone. They are the second most abundant phospholipid in eukaryotic cell membranes, and contrary to phosphatidylcholine, it is concentrated with phosphatidylserine in the cell membrane's inner leaflet. In the visualization, all enzymes that are dark green in colour are membrane-localized. The first pathway synthesizes phosphatidylethanolamine from ethanolamine via the Kennedy pathway. First, the cytosol-localized enzyme choline/ethanolamine kinase catalyzes the conversion of choline into phosphocholine. Second, choline-phosphate cytidylyltransferase, localized to the endoplasmic reticulum membrane, catalyzes the conversion of phosphocholine to CDP-choline. Last, choline/ethanolaminephosphotransferase catalyzes phosphatidylcholine biosynthesis from CDP-choline. It requires either magnesium or manganese ions as cofactors. Phosphatidylethanolamine is also synthesized from phosphatidylserine at the mitochondrial inner membrane by phosphatidylserine decarboxylase. Phosphatidylserine, itself, is synthesized using a base-exchange reaction with phosphatidylcholine. This reaction is catalyzed by phosphatidylserine synthase which is located in the endoplasmic reticulum membrane.

Reactions and transport:
1. L-Serine + PC(20:2(11Z,14Z)/20:3(5Z,8Z,11Z)) => Choline + PS(20:2(11Z,14Z)/20:3(5Z,8Z,11Z)); enzyme: Phosphatidylserine synthase 1 (PTDSS1); EC 2.7.8.-
2. Transport: PS(20:2(11Z,14Z)/20:3(5Z,8Z,11Z)) [Endoplasmic Reticulum Membrane] => PS(20:2(11Z,14Z)/20:3(5Z,8Z,11Z)) [Mitochondrial Inner Membrane]
3. PS(20:2(11Z,14Z)/20:3(5Z,8Z,11Z)) => PE(20:2(11Z,14Z)/20:3(5Z,8Z,11Z)) + Carbon dioxide; enzyme: Phosphatidylserine decarboxylase proenzyme, mitochondrial (PISD)
4. Transport: PE(20:2(11Z,14Z)/20:3(5Z,8Z,11Z)) [Endoplasmic Reticulum Membrane] => PE(20:2(11Z,14Z)/20:3(5Z,8Z,11Z)) [Mitochondrial Inner Membrane]
5. Ethanolamine + Adenosine triphosphate => Adenosine diphosphate + Hydrogen Ion + O-Phosphoethanolamine; enzyme: Choline kinase alpha (CHKA); EC 2.7.1.82
6. Cytidine triphosphate + O-Phosphoethanolamine => CDP-Ethanolamine + Pyrophosphate; enzyme: Ethanolamine-phosphate cytidylyltransferase (PCYT2); EC 2.7.7.14
7. CDP-Ethanolamine + DG(20:2(11Z,14Z)/20:3(5Z,8Z,11Z)/0:0) => Cytidine monophosphate + PE(20:2(11Z,14Z)/20:3(5Z,8Z,11Z)); enzyme: Ethanolaminephosphotransferase 1 (SELENOI)

Linked pathways:
Phosphatidylcholine Biosynthesis via PC(20:2(11Z,14Z)/20:3(5Z,8Z,11Z))

Proteins:
Phosphatidylserine decarboxylase proenzyme, mitochondrial (PISD, Q58DH2); Ethanolamine-phosphate cytidylyltransferase (PCYT2, Q5EA75); Choline kinase alpha (CHKA, F1MI39); Phosphatidylserine synthase 1 (PTDSS1, Q2KHY9); Ethanolaminephosphotransferase 1 (SELENOI, Q17QM4)

Metabolites:
Adenosine diphosphate; Adenosine triphosphate; CDP-Ethanolamine; Carbon dioxide; Choline; Cytidine monophosphate; Cytidine triphosphate; DG(20:2(11Z,14Z)/20:3(5Z,8Z,11Z)/0:0); Ethanolamine; Hydrogen Ion; L-Serine; O-Phosphoethanolamine; PC(20:2(11Z,14Z)/20:3(5Z,8Z,11Z)); PE(20:2(11Z,14Z)/20:3(5Z,8Z,11Z)); PS(20:2(11Z,14Z)/20:3(5Z,8Z,11Z)); Pyrophosphate

References:
PMID 19393038, PMID 16305752, PMID 6859873

Pathway: Phosphatidylethanolamine Biosynthesis PE(20:2(11Z,14Z)/20:3(5Z,8Z,11Z)) (SMP0082554, PW083572)